BL7 (wtscott31/megasphaera-mjr8396c-gem): L-lysine fermentation to acetate and butanoate
Organism: an organism or community that the file does not name
25 reactions and 11 genes.

- ATP + Acetate <-> ADP + Acetylphosphate in the cytosol. ATP:acetate phosphotransferase (EC 2.7.2.1), encoded by APHX01000047_1_9.
- Phosphate + Acetyl-CoA <-> CoA + Acetylphosphate in the cytosol. acetyl-CoA:phosphate acetyltransferase (EC 2.3.1.8), encoded by APHX01000049_1_1 or APHX01000077_1_4 or APHX01000122_1_2.
- CoA + 3-Oxoadipyl-CoA -> Acetyl-CoA + Succinyl-CoA in the cytosol. Succinyl-CoA:acetyl-CoA C-acyltransferase (EC 2.3.1.16, 2.3.1.9), encoded by APHX01000022_1_45 or APHX01000022_1_46.
- 2 Acetyl-CoA <-> CoA + Acetoacetyl-CoA in the cytosol. Acetyl-CoA:acetyl-CoA C-acetyltransferase (EC 2.3.1.16, 2.3.1.9), encoded by APHX01000022_1_45 or APHX01000022_1_46.
- Butyryl-CoA + Acetoacetate <-> Acetoacetyl-CoA + Butyrate in the cytosol. Butanoyl-CoA:acetoacetate CoA-transferase (EC 2.8.3.9), encoded by APHX01000039_1_10 and APHX01000039_1_11.
- Acetyl-CoA + Propionyl-CoA <-> CoA + 2-Methylacetoacetyl-CoA in the cytosol. acetyl-CoA:propanoyl-CoA 2-C-acetyltransferase (EC 2.3.1.16, 2.3.1.9), encoded by APHX01000022_1_45 or APHX01000022_1_46.
- Acetyl-CoA + Butyryl-CoA <-> CoA + 3-Oxohexanoyl-CoA in the cytosol. butanoyl-CoA:acetyl-CoA C-butanoyltransferase (EC 2.3.1.16, 2.3.1.9), encoded by APHX01000022_1_45 or APHX01000022_1_46.
- Acetyl-CoA + Octanoyl-CoA <-> CoA + 3-Oxodecanoyl-CoA in the cytosol. Octanoyl-CoA:acetyl-CoA C-acyltransferase (EC 2.3.1.16, 2.3.1.9), encoded by APHX01000022_1_45 or APHX01000022_1_46.
- Acetyl-CoA + Myristoyl-CoA <-> CoA + 3-Oxopalmitoyl-CoA in the cytosol. myristoyl-CoA:acetylCoA C-myristoyltransferase (EC 2.3.1.16, 2.3.1.9), encoded by APHX01000022_1_45 or APHX01000022_1_46.
- Acetyl-CoA + Decanoyl-CoA <-> CoA + 3-Oxododecanoyl-CoA in the cytosol. Decanoyl-CoA:acetyl-CoA C-acyltransferase (EC 2.3.1.16, 2.3.1.9), encoded by APHX01000022_1_45 or APHX01000022_1_46.
- Acetyl-CoA + Hexanoyl-CoA <-> CoA + 3-Oxooctanoyl-CoA in the cytosol. Hexanoyl-CoA:acetyl-CoA C-acyltransferase (EC 2.3.1.16, 2.3.1.9), encoded by APHX01000022_1_45 or APHX01000022_1_46.
- CoA + Benzoyl acetyl-CoA <-> H+ + Acetyl-CoA + Benzoyl-CoA in the cytosol. rxn03796 (EC 2.3.1.16, 2.3.1.9), encoded by APHX01000022_1_45 or APHX01000022_1_46.
- Acetyl-CoA + Acyl-CoA <-> CoA + 3-Oxoacyl-CoA in the cytosol. Acyl-CoA:acetyl-CoA C-acyltransferase (EC 2.3.1.16, 2.3.1.9), encoded by APHX01000022_1_45 or APHX01000022_1_46.
- Acetyl-CoA + Lauroyl-CoA <-> CoA + 3-Oxotetradecanoyl-CoA in the cytosol. Lauroyl-CoA:acetyl-CoA C-acyltransferase (EC 2.3.1.16, 2.3.1.9), encoded by APHX01000022_1_45 or APHX01000022_1_46.
- Acetyl-CoA + OPC6-CoA <-> CoA + 3-Oxo-OPC8-CoA in the cytosol. rxn07681 (EC 2.3.1.16, 2.3.1.9), encoded by APHX01000022_1_45 or APHX01000022_1_46.
- Acetyl-CoA + OPC4-CoA <-> CoA + 3-Oxo-OPC6-CoA in the cytosol. rxn07685 (EC 2.3.1.16, 2.3.1.9), encoded by APHX01000022_1_45 or APHX01000022_1_46.
- Acetyl-CoA + (+)-7-Isojasmonic acid CoA <-> CoA + 3-Oxo-OPC4-CoA in the cytosol. rxn07689 (EC 2.3.1.16, 2.3.1.9), encoded by APHX01000022_1_45 or APHX01000022_1_46.
- Acetyl-CoA + (4Z,7Z,10Z,13Z,16Z,19Z)-Docosahexaenoyl-CoA <-> CoA + (6Z,9Z,12Z,15Z,18Z,21Z)-3-Oxotetracosahexa-6,9,12,15,18,21-enoyl-CoA in the cytosol. rxn07727 (EC 2.3.1.16, 2.3.1.9), encoded by APHX01000022_1_45 or APHX01000022_1_46.
- Acetyl-CoA + (4Z,7Z,10Z,13Z,16Z)-Docosapentaenoyl-CoA <-> CoA + (6Z,9Z,12Z,15Z,18Z)-3-Oxotetracosapenta-6,9,12,15,18-enoyl-CoA in the cytosol. rxn07743 (EC 2.3.1.16, 2.3.1.9), encoded by APHX01000022_1_45 or APHX01000022_1_46.
- CoA + 7-Methyl-3-oxo-6-octenoyl-CoA <-> Acetyl-CoA + 5-Methylhex-4-enoyl-CoA in the cytosol. 7-methyl-3-oxo-6-octenoyl-CoA:acetyl-CoA C-acyltransferase (EC 2.3.1.16, 2.3.1.9), encoded by APHX01000022_1_45 or APHX01000022_1_46.
- CoA + 5-Methyl-3-oxo-4-hexenoyl-CoA <-> H+ + Acetyl-CoA + Dimethylacryloyl-CoA in the cytosol. 3-methylcrotonyl-CoA:acetyl-CoA C-acyltransferase (EC 2.3.1.16, 2.3.1.9), encoded by APHX01000022_1_45 or APHX01000022_1_46.
- ATP + Propionate <-> ADP + Propionyl phosphate in the cytosol. ATP:propanoate phosphotransferase (EC 2.7.2.15, 2.7.2.1), encoded by APHX01000047_1_9.
- CoA + 3alpha,7alpha-Dihydroxy-5beta-24-oxocholestanoyl-CoA -> Propionyl-CoA + Chenodeoxyglycocholoyl-CoA in the cytosol. acetyl-CoA C-acyltransferase, putative / 3-ketoacyl-CoA thiolase, putative (EC 2.3.1.16, 2.3.1.9), encoded by APHX01000022_1_45 or APHX01000022_1_46.
- CoA + 3-Oxostearoyl-CoA -> H+ + Acetyl-CoA + Palmitoyl-CoA in the cytosol. 3-ketoacyl-CoA thiolase (EC 2.3.1.16, 2.3.1.9), encoded by APHX01000022_1_45 or APHX01000022_1_46.
- 2 NADH + Crotonyl-CoA + 2 Oxidizedferredoxin -> 2 NAD + Butyryl-CoA + 2 Reducedferredoxin in the cytosol. Butyryl-CoA dehydrogenase (Etf complex) (EC 1.3.1.109), encoded by APHX01000038_1_34 and APHX01000038_1_32 and APHX01000038_1_33.

Genes: APHX01000049_1_1, APHX01000077_1_4, APHX01000122_1_2, APHX01000022_1_45, APHX01000022_1_46, APHX01000047_1_9, APHX01000039_1_10, APHX01000039_1_11, APHX01000038_1_34, APHX01000038_1_32, APHX01000038_1_33